One subsystem of 312175.13 (emmamglass/PATHGENN), a genome-scale metabolic model of Leptospira interrogans serovar Bataviae: 71 reactions and 120 genes.
The model file names no subsystems; reactions are grouped by the subsystem or pathway that their identifiers have in BiGG, VMH, KEGG or MetaCyc, so a group may be only a fragment of its pathway.
The model names genes by KEGG entries, such as lil:LA_3666. These are probably homologs, not this organism's own genes.

1. GTP diphosphohydrolase (diphosphate-forming), EC 3.6.1.19, 3.6.1.8
   GTP + H2O → GMP + PPi + 2 H+  (cytosol)
   Genes: lil:LA_3666 or pdag:4362423_01603

2. 5'-AMP nucleotidase, EC 3.1.3.5
   H2O + GMP ⇌ Guanosine + Phosphate  (cytosol)
   Genes: lil:LA_3874 or pib:BBD41_29180

3. Guanylate Kinase, EC 2.7.4.8
   ATP + H+ + GMP ⇌ ADP + GDP  (cytosol)
   Genes: lis:LIL_11505

4. Adenylate Cyclase, Nucleus, EC 4.6.1.1
   ATP → cAMP + PPi + H+  (cytosol)
   Genes: lmay:DPV73_12440 or star:G3545_23690 or rhz:RHPLAN_22740 or dfl:DFE_1957 or len:LEP3755_10520 or lis:LIL_10946 or oxy:HCG48_22930 or lil:LA_4008 or pel:SAR11G3_00208 or paco:AACT_2965 or lil:LA_0993 or dfl:DFE_0669 or lis:LIL_11016 or cmr:Cycma_3864 or oxy:HCG48_15465 or tpx:Turpa_2775 or sur:STAUR_4866 or rev:HUE57_01805 or laj:A0128_16915 or lfs:HFV01_24045 or marb:CJ263_19585 or lil:LB_118 or spkc:KC8_06955 or bof:FQV39_14950 or nmv:NITMOv2_0464 or lil:LA_1184 or aqd:D1816_19155 or tpx:Turpa_1643 or lep:Lepto7376_4199 or shd:SUTH_02109 or arp:NIES39_E02730 or lil:LA_2536 or apm:HIMB5_00008340 or lil:LA_2968 or lis:LIL_12730 or aba:Acid345_2395 or lil:LA_2643 or lil:LA_3843 or seon:BWZ22_11605 or msa:Mycsm_05708 or lis:LIL_10245 or dori:FH5T_13955 or mmas:MYMAC_004443 or lil:LA_0565 or rhl:LPU83_pLPU83d0820 or bok:DM82_134 or lil:LA_0027 or lic:LIC_20075 or lil:LA_2834 or doa:AXF15_00100 or lgt:E4T54_05160 or tmc:LMI_0371 or dol:Dole_0034 or laj:A0128_16910 or camu:CA2015_3809 or oac:Oscil6304_5106 or sok:D0B54_20820 or rbm:TEF_07415 or oac:Oscil6304_2141

5. Adenosine 3',5'-Phosphate 5'-Nucleotidohydrolase, Nucleus, EC 3.1.4.17, 3.1.4.53
   H2O + cAMP → AMP + H+  (cytosol)
   Genes: metb:AW729_01355 or sus:Acid_2404 or tah:SU86_008830

6. Guanylate Cyclase, Nucleus, EC 4.6.1.1, 4.6.1.2
   GTP → cGMP + PPi + H+  (cytosol)
   Genes: lmay:DPV73_12440 or star:G3545_23690 or rhz:RHPLAN_22740 or dfl:DFE_1957 or len:LEP3755_10520 or lis:LIL_10946 or oxy:HCG48_22930 or lil:LA_4008 or pel:SAR11G3_00208 or paco:AACT_2965 or lil:LA_0993 or dfl:DFE_0669 or lis:LIL_11016 or cmr:Cycma_3864 or oxy:HCG48_15465 or tpx:Turpa_2775 or sur:STAUR_4866 or rev:HUE57_01805 or laj:A0128_16915 or lfs:HFV01_24045 or marb:CJ263_19585 or lil:LB_118 or spkc:KC8_06955 or bof:FQV39_14950 or nmv:NITMOv2_0464 or lil:LA_1184 or aqd:D1816_19155 or tpx:Turpa_1643 or lep:Lepto7376_4199 or shd:SUTH_02109 or arp:NIES39_E02730 or lil:LA_2536 or apm:HIMB5_00008340 or lil:LA_2968 or lis:LIL_12730 or aba:Acid345_2395 or lil:LA_2643 or lil:LA_3843 or seon:BWZ22_11605 or msa:Mycsm_05708 or lis:LIL_10245 or dori:FH5T_13955 or mmas:MYMAC_004443 or lil:LA_0565 or rhl:LPU83_pLPU83d0820 or bok:DM82_134 or lil:LA_0027 or lic:LIC_20075 or lil:LA_2834 or doa:AXF15_00100 or lgt:E4T54_05160 or tmc:LMI_0371 or dol:Dole_0034 or laj:A0128_16910 or camu:CA2015_3809 or oac:Oscil6304_5106 or sok:D0B54_20820 or rbm:TEF_07415 or oac:Oscil6304_2141

7. 5'-Nucleotidase, EC 3.1.3.5
   H2O + AMP → Adenosine + Phosphate  (cytosol)
   Genes: lil:LA_3874 or pib:BBD41_29180

8. Adenosine Deaminase, EC 3.5.4.4
   H2O + H+ + Adenosine ⇌ NH3 + Inosine  (cytosol)
   Genes: ssm:Spirs_4303 or shn:Shewana3_4117

9. 5'-AMP nucleotidase, EC 3.1.3.5, 3.1.3.99
   H2O + IMP ⇌ Inosine + Phosphate  (cytosol)
   Genes: lil:LA_3874 or pib:BBD41_29180

10. Purine Nucleoside Phosphorylase, EC 2.4.2.1
   Phosphate + Adenosine ⇌ Adenine + Ribose 1-phosphate  (cytosol)
   Genes: lil:LA_0973

11. Adenine aminohydrolase, EC 3.5.4.2
   Adenine + H2O + H+ ⇌ HYXN + NH3  (cytosol)
   Genes: acin:CBP34_04590

12. Hypoxanthine Phosphoribosyltransferase, EC 2.4.2.8
   PRPP + HYXN → PPi + H+ + IMP  (cytosol)
   Genes: lil:LA_4295 or paeu:BN889_05176

13. ADENYLOSUCCINATE-SYNTHASE-RXN, EC 6.3.4.4
   GTP + L-Aspartate + IMP → Phosphate + GDP + 2 H+ + Adenylosuccinate  (cytosol)
   Genes: lil:LA_1110

14. 6-N-(1,2-dicarboxyethyl)AMP AMP-lyase, EC 4.3.2.2
   Adenylosuccinate ⇌ AMP + Fumarate  (cytosol)
   Genes: lil:LA_3080

15. 6-N-(1,2-Dicarboxyethyl)Amp Amp-Lyase, EC 4.3.2.2
   SAICAR ⇌ Fumarate + AICAR  (cytosol)
   Genes: lil:LA_3080

16. 10-Formyltetrahydrofolate:5'-phosphoribosyl-5-amino-4-, EC 2.1.2.3
   10-Formyltetrahydrofolate + AICAR ⇌ FAICAR + Tetrahydrofolate  (cytosol)
   Genes: lil:LA_2283

17. Phosphoribosylglycinamide Formyltransferase, EC 2.1.2.2
   10-Formyltetrahydrofolate + GAR ⇌ H+ + Tetrahydrofolate + N-Formyl-GAR  (cytosol)
   Genes: lil:LA_4266 or lil:LA_2282

18. Phosphoribosylformylglycinamidine Synthase, EC 6.3.5.3
   H2O + ATP + L-Glutamine + N-Formyl-GAR → ADP + Phosphate + L-Glutamate + H+ + 5'-Phosphoribosylformylglycinamidine  (cytosol)
   Genes: tnr:Thena_1233 or taci:TDSAC_1210

19. Phosphoribosylformylglycinamidine Cyclo-Ligase, EC 6.3.3.1
   5'-Phosphoribosylformylglycinamidine + ATP ⇌ ADP + Phosphate + H+ + AIR  (cytosol)
   Genes: lil:LA_2935

20. 5-Amino-1-(5-Phospho-D-Ribosyl)Imidazole:Carbon-Dioxide Ligase (Adp-Forming), EC 6.3.4.18
   H2CO3 + AIR + ATP → 5-phosphoribosyl-5-carboxyaminoimidazole + ADP + Phosphate + 2 H+  (cytosol)
   Genes: lic:LIC_12293

21. IMP 1,2-hydrolase (decyclizing), EC 2.1.2.3, 3.5.4.10
   FAICAR → H2O + IMP  (cytosol)
   Genes: lil:LA_2283

22. IMP dehydrogenase, EC 1.1.1.205
   H2O + NAD + IMP ⇌ NADH + H+ + XMP  (cytosol)
   Genes: ftu:FTT_1317c or lil:LA_1986

23. Xanthosine 5'-Phosphate Phosphohydrolase, EC 3.1.3.5
   H2O + XMP → Xanthosine + Phosphate  (cytosol)
   Genes: lil:LA_3874 or pib:BBD41_29180

24. Gmp Synthetase, EC 6.3.4.1, 6.3.5.2
   ATP + NH3 + XMP → PPi + AMP + 3 H+ + GMP  (cytosol)
   Genes: lil:LA_2087 or axo:NH44784_059261

25. GMP synthase, EC 6.3.5.2
   H2O + ATP + L-Glutamine + XMP → PPi + AMP + L-Glutamate + 3 H+ + GMP  (cytosol)
   Genes: lil:LA_2087 or axo:NH44784_059261

26. Inosine:Phosphate Alpha-D-Ribosyltransferase, EC 2.4.2.1, 2.4.2.15
   HYXN + Ribose 1-phosphate → Phosphate + Inosine  (cytosol)
   Genes: lil:LA_0973

27. ADENPRIBOSYLTRAN-RXN, EC 2.4.2.7, 2.4.2.8
   PRPP + Adenine → PPi + AMP + H+  (cytosol)
   Genes: lil:LA_4295 or syf:Synpcc7942_2454 or paeu:BN889_05176 or lil:LB_176

28. Purine Nucleoside Phosphorylase, EC 2.4.2.1, 2.4.2.15
   Guanine + Ribose 1-phosphate → Phosphate + Guanosine  (cytosol)
   Genes: lil:LA_0973

29. Xanthosine:Orthophosphate Ribosyltransferase, EC 2.4.2.-, 2.4.2.1
   XAN + Ribose 1-phosphate → Phosphate + Xanthosine  (cytosol)
   Genes: lil:LA_0973

30. 2'-Deoxyadenosine 5'-monophosphate phosphohydrolase, EC 3.1.3.5
   dAMP + H2O → Deoxyadenosine + Phosphate  (cytosol)
   Genes: lil:LA_3874 or pib:BBD41_29180

31. Deoxyadenosine Aminohydrolase, EC 3.5.4.4
   H2O + H+ + Deoxyadenosine ⇌ Deoxyinosine + NH3  (cytosol)
   Genes: ssm:Spirs_4303 or shn:Shewana3_4117

32. GTP:pyruvate 2-O-phosphotransferase, EC 2.7.1.40
   GDP + Phosphoenolpyruvate + H+ ⇌ Pyruvate + GTP  (cytosol)
   Genes: lil:LB_353 or lil:LA_2924

33. dATP:pyruvate O2-phosphotransferase, EC 2.7.1.40
   Phosphoenolpyruvate + H+ + dGDP ⇌ Pyruvate + dGTP  (cytosol)
   Genes: lil:LB_353 or lil:LA_2924

34. dATP:pyruvate 2-O-phosphotransferase, EC 2.7.1.40
   Phosphoenolpyruvate + H+ + dADP ⇌ Pyruvate + dATP  (cytosol)
   Genes: lil:LB_353 or lil:LA_2924

35. Dadp Phosphotransferase, EC 2.7.4.6
   ATP + dADP ⇌ ADP + dATP  (cytosol)
   Genes: lil:LA_4168

36. 2'-Deoxyguanosine 5'-triphosphate diphosphohydrolase, EC 3.6.1.-, 3.6.1.19
   dGTP + H2O → dGMP + PPi + 2 H+  (cytosol)
   Genes: lil:LA_3666

37. 2'-Deoxyguanosine 5'-monophosphate phosphohydrolase, EC 3.1.3.5
   H2O + dGMP → Deoxyguanosine + Phosphate  (cytosol)
   Genes: lil:LA_3874 or pib:BBD41_29180

38. dGTP triphosphohydrolase, EC 3.1.5.1
   H2O + dGTP ⇌ Deoxyguanosine + H+ + Triphosphate  (cytosol)
   Genes: lic:LIC_11663

39. Dgmp Phosphotransferase, EC 2.7.4.12, 2.7.4.8
   ATP + H+ + dGMP ⇌ ADP + dGDP  (cytosol)
   Genes: lis:LIL_11505

40. 2'-Deoxyguanosine 5'-diphosphate:oxidized-thioredoxin, EC 1.17.4.1
   GDP + trdrd ⇌ H2O + dGDP + trdox  (cytosol)
   Genes: lie:LIF_A1928

41. Dgdp Phosphotransferase, EC 2.7.4.6
   ATP + dGDP ⇌ ADP + dGTP  (cytosol)
   Genes: lil:LA_4168

42. 2'-Deoxyadenosine 5'-diphosphate:oxidized-thioredoxin, EC 1.17.4.1
   ADP + trdrd ⇌ H2O + dADP + trdox  (cytosol)
   Genes: lie:LIF_A1928

43. Atp:Damp Phosphotransferase, EC 2.7.4.11, 2.7.4.3
   ATP + H+ + dAMP ⇌ ADP + dADP  (cytosol)
   Genes: lil:LA_0760

44. 3.6.4.9-RXN, EC 3.6.1.15, 3.6.1.3, 3.6.1.5
   H2O + ATP → ADP + Phosphate + H+  (cytosol)
   Genes: lis:LIL_13088 or aaxa:NCTC10138_00241 or saf:SULAZ_1426 or pdag:4362423_01603

45. Sulfate Adenylyltransferase, EC 2.7.7.4
   APS + PPi → ATP + Sulfate  (cytosol)
   Genes: nmv:NITMOv2_0338 or mee:DA075_27050 or trb:HB776_07385 or gao:A2G06_08380 or lil:LA_4219 or aol:S58_11700 or tpro:Ga0080559_TMP2563 or lil:LA_4220 or mym:A176_004709 or mtea:DK419_27425 or tmo:TMO_0687 or azc:AZC_0928

46. Adenylylsulfate Kinase, EC 2.7.1.25
   ATP + APS ⇌ 3-phosphoadenylylsulfate + ADP + H+  (cytosol)
   Genes: nmv:NITMOv2_0338 or trb:HB776_07385 or aol:S58_11700 or mym:A176_004709 or tmo:TMO_0687 or azc:AZC_0928

47. Gtp Diphosphokinase, EC 2.7.6.5
   ATP + GTP ⇌ AMP + 2 H+ + Guanosine 5'-triphosphate,3'-diphosphate  (cytosol)
   Genes: lil:LA_3085

48. Guanosine-5'-Triphosphate,3'-Diphosphate Pyrophosphatase, EC 3.6.1.11, 3.6.1.40
   Guanosine 5'-triphosphate,3'-diphosphate + H2O → Guanosine 3',5'-bis(diphosphate) + Phosphate + H+  (cytosol)
   Genes: lil:LA_2761

49. Guanosine-3',5'-bis(diphosphate) 3'-pyrophosphohydrolase, EC 3.1.7.2
   H2O + Guanosine 3',5'-bis(diphosphate) → PPi + GDP  (cytosol)
   Genes: lil:LA_3085

50. Diphosphate 5-Phospho-Alpha-D-Ribosyltransferase, EC 2.4.2.22, 2.4.2.7, 2.4.2.8
   Guanine + PRPP → PPi + H+ + GMP  (cytosol)
   Genes: lil:LA_4295 or syf:Synpcc7942_2454 or paeu:BN889_05176 or lil:LB_176

51. Xmp:Pyrophosphate Phosphoribosyltransferase, EC 2.4.2.22, 2.4.2.8
   XAN + PRPP → PPi + H+ + XMP  (cytosol)
   Genes: lil:LA_4295 or paeu:BN889_05176

52. Glutamine Ribosylpyrophosphate 5-Phosphate Amidotransferase, EC 2.4.2.14
   H2O + L-Glutamine + PRPP → 5-Phosphoribosylamine + PPi + L-Glutamate + H+  (cytosol)
   Genes: lic:LIC_13262

53. Phosphoribosylglycinamide Synthetase, EC 6.3.4.13
   ATP + Glycine + 5-Phosphoribosylamine → ADP + Phosphate + H+ + GAR  (cytosol)
   Genes: lic:LIC_10472

54. Phosphoribosylaminoimidazole-Succinocarboxamide Synthetase, EC 6.3.2.6
   5'-Phosphoribosyl-4-carboxy-5-aminoimidazole + ATP + L-Aspartate → ADP + Phosphate + 2 H+ + SAICAR  (cytosol)
   Genes: lil:LA_3513

55. Adenylokinase, EC 2.7.4.3
   ATP + AMP + H+ ⇌ 2 ADP  (cytosol)
   Genes: lil:LA_0760

56. 1-(5'-Phosphoribosyl)-5-Amino-4-Imidazolecarboxamide:Pyrophosphate Phosphoribosyltransferase, EC 2.4.2.7
   5-Amino-4-imidazolecarboxyamide + PRPP → AICAR + PPi + H+  (cytosol)
   Genes: syf:Synpcc7942_2454 or lil:LB_176

57. APS:ATP adenylyltransferase, EC 2.7.7.53
   ATP + APS → AppppA + Sulfate + H+  (cytosol)
   Genes: cbe:Cbei_4080 or lie:LIF_A1650 or mmal:CKJ54_13250

58. P1,P4-Bis(5'-Adenosyl)-Tetraphosphate Adenylohydrolase, EC 3.6.1.17, 3.6.1.61
   H2O + AppppA ⇌ ATP + AMP + H+  (cytosol)
   Genes: bih:BIP78_1315

59. ADP:ATP adenylyltransferase, EC 2.7.7.53
   ATP + ADP → Phosphate + H+ + AppppA  (cytosol)
   Genes: cbe:Cbei_4080 or lie:LIF_A1650 or mmal:CKJ54_13250

60. Adp-Ribose Pyrophosphatase, EC 3.6.1.-, 3.6.1.13, 3.6.1.21
   ADPribose + H2O → AMP + 2 H+ + ribose-5-phosphate  (cytosol)
   Genes: lic:LIC_12589

61. P1,P4-Bis(5'-nucleosyl)-tetraphosphate nucleotidohydrolase, EC 3.6.1.17
   XppppX + H2O → H+ + XMP + XTP  (cytosol)
   Genes: bih:BIP78_1315

62. XTP pyrophosphohydrolase, EC 3.6.1.-, 3.6.1.19, 3.6.1.66
   XTP + H2O → XMP + PPi + 2 H+  (cytosol)
   Genes: lil:LA_3666

63. Bis(5'-Nucleosyl)-Tetraphosphatase (Asymmetrical), EC 3.6.1.17
   GppppG + H2O → GTP + H+ + GMP  (cytosol)
   Genes: bih:BIP78_1315

64. ATP:IDP phosphotransferase, EC 2.7.4.6
   ATP + IDP ⇌ ADP + ITP  (cytosol)
   Genes: lil:LA_4168

65. Inosine 5'-triphosphate pyrophosphohydrolase, EC 3.6.1.-, 3.6.1.19, 3.6.1.8
   ITP + H2O → IMP + PPi + 2 H+  (cytosol)
   Genes: lil:LA_3666 or pdag:4362423_01603

66. ATP:ADP phosphatransferase
   →
   Genes: lil:LA_4168 Closed in the default model.

67. Gdp Phosphotransferase, EC 2.7.4.6
   ATP + GDP ⇌ ADP + GTP  (cytosol)
   Genes: lil:LA_4168

68. Atp:Didp Phosphotransferase, EC 2.7.4.6
   dIDP + ATP ⇌ dITP + ADP  (cytosol)
   Genes: lil:LA_4168

69. 2'-Deoxyinosine-5'-triphosphate pyrophosphohydrolase, EC 3.6.1.-, 3.6.1.19
   H2O + dITP → dIMP + PPi + 2 H+  (cytosol)
   Genes: lil:LA_3666

70. 5-carboxyamino-1-(5-phospho-D-ribosyl)imidazole carboxymutase, EC 5.4.99.18
   5'-Phosphoribosyl-4-carboxy-5-aminoimidazole → H+ + 5-phosphoribosyl-5-carboxyaminoimidazole  (cytosol)
   Genes: lil:LA_1463

71. ATP Pyrophosphatase, EC 3.6.1.8
   H2O + ATP → PPi + AMP + 2 H+  (cytosol)
   Genes: pdag:4362423_01603

Genes: lil:LA_3666, pdag:4362423_01603, lmay:DPV73_12440, star:G3545_23690, rhz:RHPLAN_22740, dfl:DFE_1957, len:LEP3755_10520, lis:LIL_10946, oxy:HCG48_22930, lil:LA_4008, pel:SAR11G3_00208, paco:AACT_2965, lil:LA_0993, dfl:DFE_0669, lis:LIL_11016, cmr:Cycma_3864, oxy:HCG48_15465, tpx:Turpa_2775, sur:STAUR_4866, rev:HUE57_01805, laj:A0128_16915, lfs:HFV01_24045, marb:CJ263_19585, lil:LB_118, spkc:KC8_06955, bof:FQV39_14950, nmv:NITMOv2_0464, lil:LA_1184, aqd:D1816_19155, tpx:Turpa_1643, lep:Lepto7376_4199, shd:SUTH_02109, arp:NIES39_E02730, lil:LA_2536, apm:HIMB5_00008340, lil:LA_2968, lis:LIL_12730, aba:Acid345_2395, lil:LA_2643, lil:LA_3843, seon:BWZ22_11605, msa:Mycsm_05708, lis:LIL_10245, dori:FH5T_13955, mmas:MYMAC_004443, lil:LA_0565, rhl:LPU83_pLPU83d0820, bok:DM82_134, lil:LA_0027, lic:LIC_20075, lil:LA_2834, doa:AXF15_00100, lgt:E4T54_05160, tmc:LMI_0371, dol:Dole_0034, laj:A0128_16910, camu:CA2015_3809, oac:Oscil6304_5106, sok:D0B54_20820, rbm:TEF_07415, oac:Oscil6304_2141, lil:LA_3874, pib:BBD41_29180, lil:LB_353, lil:LA_2924, lic:LIC_12293, metb:AW729_01355, sus:Acid_2404, tah:SU86_008830, lis:LIL_13088, aaxa:NCTC10138_00241, saf:SULAZ_1426, lis:LIL_11505, nmv:NITMOv2_0338, mee:DA075_27050, trb:HB776_07385, gao:A2G06_08380, lil:LA_4219, aol:S58_11700, tpro:Ga0080559_TMP2563, lil:LA_4220, mym:A176_004709, mtea:DK419_27425, tmo:TMO_0687, azc:AZC_0928, lil:LA_2761, acin:CBP34_04590, lil:LA_3085, lil:LA_2935, lil:LA_4266, lil:LA_2282, lil:LA_4295, paeu:BN889_05176, syf:Synpcc7942_2454, lil:LB_176, lil:LA_3080, ssm:Spirs_4303, shn:Shewana3_4117, tnr:Thena_1233, taci:TDSAC_1210, lic:LIC_13262, lie:LIF_A1928, lil:LA_2087, axo:NH44784_059261, lil:LA_0973, lil:LA_1110, lil:LA_3513, lil:LA_0760, lic:LIC_10472, cbe:Cbei_4080, lie:LIF_A1650, mmal:CKJ54_13250, lic:LIC_12589, lil:LA_2283, ftu:FTT_1317c, lil:LA_1986, bih:BIP78_1315, lil:LA_4168, lil:LA_1463, lic:LIC_11663

Subsystem: Purine metabolism